Glycolysis / Gluconeogenesis in an organism or community that the file does not name
Subsystem of NceranaePA08_1199 (maureencarey/paradigm), a genome-scale metabolic model of an organism or community that the file does not name. It holds 22 reactions and 22 genes.
The model file names no subsystems; reactions are grouped by the subsystem or pathway that their identifiers have in BiGG, VMH, KEGG or MetaCyc, so a group may be only a fragment of its pathway.

1. Alcohol dehydrogenase (ethanol, NADP) (ALCD2y), EC 1.1.1.184, 1.1.1.1, 1.1.1.2, 1.1.1.21, 1.1.1.71
   Ethanol + NADP+ → Acetaldehyde + H+ + NADPH  (cytoplasm)
   Genes: AAJ76_1000167844-t41_1-p1
   KEGG R00746; MetaNetX MNXR95726

2. Glucose-1-phosphate adenylyltransferase (GLGC), EC 2.7.7.27
   ATP + D-Glucose 1-phosphate + H+ → ADPglucose + Diphosphate  (cytoplasm)
   Genes: AAJ76_1500048421 or AAJ76_100010422-t41_1-p1 or AAJ76_900014356
   Rhea 12121, 12122; KEGG R00948; MetaNetX MNXR100243

3. Glucose-6-phosphate isomerase (PGI), EC 5.3.1.9
   D-Glucose 6-phosphate → D-Fructose 6-phosphate  (cytoplasm)
   Genes: AAJ76_1200023091-t41_1-p1
   MetaNetX MNXR102535

4. Phosphofructokinase (PFK), EC 2.7.1.11
   ATP + D-Fructose 6-phosphate → ADP + D-Fructose 1,6-bisphosphate + H+  (cytoplasm)
   Genes: (AAJ76_400035759-t41_1-p1 and AAJ76_400035759-t41_1-p1) or AAJ76_400035759-t41_1-p1
   Rhea 16110, 16111; MetaNetX MNXR102507

5. Glucose 6 phosphate isomerase (G6PI3), EC 5.3.1.9
   Beta D glucose 6 phosphate → D-Fructose 6-phosphate  (cytoplasm)
   Genes: AAJ76_1200023091
   KEGG R03321; MetaNetX MNXR99910

6. Glucose-6-phosphate isomerase (g6p-B) (G6PI2), EC 5.3.1.9
   Beta D glucose 6 phosphate → Beta-D-Fructose 6-phosphate  (cytoplasm)
   Genes: AAJ76_1200023091
   KEGG R03321; MetaNetX MNXR99910

7. Phosphofructokinase (PFKhc), EC 2.7.1.11
   ATP + Beta-D-Fructose 6-phosphate → ADP + Beta-D-Fructose 1,6-bisphosphate + H+  (cytoplasm)
   Genes: AAJ76_400035759 or AAJ76_1000046466
   KEGG R04779; MetaNetX MNXR102513

8. Fructose-bisphosphate aldolase, flagellar (FBAfc), EC 4.1.2.13
   Beta-D-Fructose 1,6-bisphosphate → Dihydroxyacetone phosphate + Glyceraldehyde 3-phosphate  (cytoplasm)
   Genes: AAJ76_5000123970-t41_1-p1
   KEGG R01070; MetaNetX MNXR99464

9. Triose-phosphate isomerase (TPI), EC 5.3.1.1
   Dihydroxyacetone phosphate → Glyceraldehyde 3-phosphate  (cytoplasm)
   Genes: AAJ76_1370002521-t41_1-p1 or AAJ76_1400049530-t41_1-p1
   Rhea 18586, 18588; KEGG R01015; MetaNetX MNXR104918

10. Glyceraldehyde-3-phosphate dehydrogenase (GAPD), EC 1.2.1.12, 1.2.1.59
   Glyceraldehyde 3-phosphate + NAD+ + Phosphate → 3-Phospho-D-glyceroyl phosphate + H+ + NADH  (cytoplasm)
   Genes: AAJ76_4000112883-t41_1-p1
   Rhea 10302, 10301; KEGG R01061; MetaNetX MNXR100040

11. Diphosphoglyceromutase (DPGM), EC 5.4.2.4
   3-Phospho-D-glyceroyl phosphate → 2 3 Disphospho D glycerate + H+  (cytoplasm)
   Genes: AAJ76_700042757-t41_1-p1
   Rhea 17766, 17768; KEGG R01662; MetaNetX MNXR107112

12. Glyceraldehyde-3-phosphate dehydrogenase (NAD(P)+) (phosphorylating) (GAPDi_nadp), EC 1.2.1.59, 1.2.1.13
   3-Phospho-D-glyceroyl phosphate + H+ + NADPH → Glyceraldehyde 3-phosphate + NADP+ + Phosphate  (cytoplasm)
   Genes: AAJ76_4000112883
   Rhea 10299, 10297; KEGG R01063; MetaNetX MNXR100041

13. Fructose-bisphosphate aldolase (FBAhc), EC 4.1.2.13
   Beta-D-Fructose 1,6-bisphosphate → Dihydroxyacetone phosphate + Glyceraldehyde 3-phosphate  (cytoplasm)
   Genes: AAJ76_5000123970-t41_1-p1
   KEGG R01070; MetaNetX MNXR99464

14. Fructose-bisphosphate aldolase, mitochondria (FBAmc), EC 4.1.2.13
   Beta-D-Fructose 1,6-bisphosphate → Dihydroxyacetone phosphate + Glyceraldehyde 3-phosphate  (cytoplasm)
   Genes: AAJ76_5000123970-t41_1-p1
   KEGG R01070; MetaNetX MNXR99464

15. Sn-Glycerol-3-phosphate:NAD+ 2-oxidoreductase Glycerophospholipid metabolism EC:1.1.1.8 (r0202c), EC 1.1.1.94
   Glycerol 3-phosphate + NAD+ → Dihydroxyacetone phosphate + H+ + NADH  (cytoplasm)
   Genes: AAJ76_2500036965 or AAJ76_970003126
   Rhea 11095, 11092; KEGG R00842; MetaNetX MNXR99876

16. Pyruvate kinase (PYK), EC 2.7.1.40
   ADP + H+ + Phosphoenolpyruvate → ATP + Pyruvate  (cytoplasm)
   Genes: AAJ76_5600016640-t41_1-p1
   Rhea 18160, 18159; KEGG R00200; MetaNetX MNXR103371

17. Pyruvate dehydrogenase (PDH), EC 2.3.1.12, 1.8.1.4, 1.2.4.1, 1.2.1.51
   CoA + NAD+ + Pyruvate → Acetyl-CoA + CO2 + NADH  (cytoplasm)
   Genes: (AAJ76_3800023583-t41_1-p1 and AAJ76_730007221-t41_1-p1) or AAJ76_730007221-t41_1-p1
   Rhea 28043, 28045; KEGG R00209; MetaNetX MNXR102425

18. Enolase (ENO), EC 4.2.1.11
   D-Glycerate 2-phosphate → H2O + Phosphoenolpyruvate  (cytoplasm)
   Genes: AAJ76_4300015194-t41_1-p1
   Rhea 10165, 10164; KEGG R00658; MetaNetX MNXR97932

19. Phosphoglycerate mutase (PGM), EC 5.4.2.1, 5.4.2.12, 5.4.2.11
   D-Glycerate 2-phosphate → 3-Phospho-D-glycerate  (cytoplasm)
   Genes: AAJ76_700042757-t41_1-p1
   Rhea 15904, 15901; KEGG R01518; MetaNetX MNXR102547

20. Phosphoglycerate kinase (PGK), EC 2.7.2.3
   3-Phospho-D-glycerate + ATP → 3-Phospho-D-glyceroyl phosphate + ADP  (cytoplasm)
   Genes: AAJ76_1370002521-t41_1-p1
   Rhea 14804, 14802; KEGG R01512; MetaNetX MNXR102538

21. Phosphoglycerate mutase, flagellar (PGMfc), EC 5.4.2.1, 5.4.2.12, 5.4.2.11
   3-Phospho-D-glycerate → D-Glycerate 2-phosphate  (cytoplasm)
   Genes: AAJ76_700042757
   Rhea 15904, 15901; KEGG R01518; MetaNetX MNXR102547

22. Phosphoglycerate mutase, mitochondria (PGMmc), EC 5.4.2.1, 5.4.2.12, 5.4.2.11
   3-Phospho-D-glycerate → D-Glycerate 2-phosphate  (cytoplasm)
   Genes: AAJ76_700042757
   Rhea 15904, 15901; KEGG R01518; MetaNetX MNXR102547